SRR9220396.asm1 (Gibbons-Lab/2021_microbiome_course_data): Fatty acid activation
Organism: an organism or community that the file does not name
5 reactions and 2 genes.
The model file names no subsystems; reactions are grouped by the subsystem or pathway that their identifiers have in BiGG, VMH, KEGG or MetaCyc, so a group may be only a fragment of its pathway.

reaction | equation | compartment | EC | gene rule | PMID
FACOAL160: Fatty acid  CoA ligase  hexadecanoate | ATP + CoA + Hexadecanoate (n-C16:0) -> AMP + Palmitoyl-CoA (n-C16:0CoA) + Diphosphate | cytosol | 6.2.1.3 | k141_116_5 or k141_140_5 | -
FACOAL161: Fatty acid  CoA ligase  hexadecenoate | ATP + CoA + Hexadecenoate (n-C16:1) -> AMP + Hexadecenoyl-CoA (n-C16:1CoA) + Diphosphate | cytosol | - | k141_116_5 or k141_140_5 | -
FACOAL180: Fatty acid  CoA ligase  octadecanoate | ATP + CoA + Octadecanoate (n-C18:0) -> AMP + Diphosphate + Stearoyl-CoA (n-C18:0CoA) | cytosol | 6.2.1.3 | k141_116_5 | -
FACOAL181: Fatty acid  CoA ligase  octadecenoate | ATP + CoA + Octadecenoate (n-C18:1) -> AMP + Octadecenoyl-CoA (n-C18:1CoA) + Diphosphate | cytosol | - | k141_116_5 or k141_140_5 | -
FACOAL80: Fatty-acid--CoA ligase (octanoate) | ATP + CoA + Octanoate (n-C8:0) -> AMP + Octanoyl-CoA (n-C8:0CoA) + Diphosphate | cytosol | 6.2.1.3 | k141_116_5 | -